Tyrosine metabolism in Pseudomonas mendocina (strain ymp)
Subsystem of Path2Models BMID000000140795, a genome-scale metabolic model of Pseudomonas mendocina (strain ymp). It holds 12 reactions and 38 genes.
The model assigns no subsystems; reactions are grouped by the KEGG pathway of their KEGG reaction, so a group may be only a fragment of its pathway. Arrows are two-way because the pipeline did not curate directions.

reaction | equation | compartment | EC | gene rule | PMID
Succinate-semialdehyde:NADP+ oxidoreductase | 2 H(+) + succinate(2-) + NADPH <-> 4-oxobutanoate + H2O + NADP(+) | intracellular | 1.2.1.16, 1.2.1.79 | Pmen_3441 or MetaCyc_GHR6_231_MONOMER or MetaCyc_GHR6_3501_MONOMER | -
Succinate-semialdehyde:NAD+ oxidoreductase | 2 H(+) + NADH(2-) + succinate(2-) <-> 4-oxobutanoate + H2O + NAD(+) | intracellular | 1.2.1.16, 1.2.1.24 | Pmen_3441 | -
3,4-dihydroxyphenylethyleneglycol:NAD+ oxidoreductase | 3,4-dihydroxyphenylethyleneglycol + NAD(+) <-> H(+) + NADH(2-) + 3,4-dihydroxymandelaldehyde | intracellular | 1.1.1.1 | Pmen_0120 or Pmen_0381 or Pmen_2529 or Pmen_3028 or MetaCyc_GHR6_58_MONOMER or MetaCyc_GHR6_119_MONOMER or MetaCyc_GHR6_313_MONOMER or MetaCyc_GHR6_1341_MONOMER or MetaCyc_GHR6_1521_MONOMER or MetaCyc_GHR6_1913_MONOMER or MetaCyc_GHR6_2224_MONOMER or MetaCyc_GHR6_2323_MONOMER or MetaCyc_GHR6_2340_MONOMER or MetaCyc_GHR6_2573_MONOMER or MetaCyc_GHR6_3087_MONOMER or MetaCyc_GHR6_3251_MONOMER or MetaCyc_GHR6_3602_MONOMER or MetaCyc_GHR6_3775_MONOMER or MetaCyc_GHR6_3809_MONOMER or MetaCyc_GHR6_4199_MONOMER or MetaCyc_GHR6_381_MONOMER | -
4-Hydroxyphenylethanol:NAD+ oxidoreductase | H(+) + NADH(2-) + (4-hydroxyphenyl)acetaldehyde <-> 2-(4-hydroxyphenyl)ethanol + NAD(+) | intracellular | 1.1.1.1, 1.1.1.90 | MetaCyc_GHR6_58_MONOMER or MetaCyc_GHR6_119_MONOMER or MetaCyc_GHR6_313_MONOMER or MetaCyc_GHR6_1341_MONOMER or MetaCyc_GHR6_1521_MONOMER or MetaCyc_GHR6_1913_MONOMER or MetaCyc_GHR6_2224_MONOMER or MetaCyc_GHR6_2323_MONOMER or MetaCyc_GHR6_2340_MONOMER or MetaCyc_GHR6_2573_MONOMER or MetaCyc_GHR6_3087_MONOMER or MetaCyc_GHR6_3251_MONOMER or MetaCyc_GHR6_3602_MONOMER or MetaCyc_GHR6_3775_MONOMER or MetaCyc_GHR6_3809_MONOMER or MetaCyc_GHR6_4199_MONOMER or MetaCyc_GHR6_381_MONOMER | -
4-Maleylacetoacetate cis-trans-isomerase | 4-maleylacetoacetate <-> 4-fumarylacetoacetate(2-) | intracellular | 5.2.1.2 | Pmen_1699 or MetaCyc_GHR6_1720_MONOMER | -
4-fumarylacetoacetate fumarylhydrolase | H2O + 4-fumarylacetoacetate(2-) <-> H(+) + acetoacetate + fumarate(2-) | intracellular | 3.7.1.2 | Pmen_1698 or MetaCyc_GHR6_1719_MONOMER or MetaCyc_GHR6_4303_MONOMER | -
Homogentisate:oxygen 1,2-oxidoreductase (decyclizing) | H(+) + 4-maleylacetoacetate <-> homogentisate + dioxygen | intracellular | 1.13.11.5 | Pmen_1697 or MetaCyc_GHR6_1718_MONOMER | -
4-Hydroxyphenylpyruvate:oxygen oxidoreductase (hydroxylating,decarboxylating) | CO(2) + homogentisate <-> 3-(4-hydroxyphenyl)pyruvate + dioxygen | intracellular | 1.13.11.27 | Pmen_1696 or MetaCyc_GHR6_1717_MONOMER | -
L-tyrosine:2-oxoglutarate aminotransferase | 2-oxoglutarate + L-tyrosine zwitterion <-> 3-(4-hydroxyphenyl)pyruvate + L-glutamate | intracellular | 2.6.1.1, 2.6.1.5, 2.6.1.57, 2.6.1.9 | Pmen_0885 or Pmen_1851 or Pmen_2738 or Pmen_3114 | -
L-Tyrosine:oxygen oxidoreductase (deaminating) | H(+) + H2O + dioxygen + L-tyrosine zwitterion <-> H(+) + NH4(+) + 3-(4-hydroxyphenyl)pyruvate + hydrogen peroxide | intracellular | 1.4.3.2 | Pmen_0885 or Pmen_1851 or Pmen_2738 or Pmen_3114 | -
L-tyrosine:pyruvate aminotransferase | pyruvate + L-tyrosine zwitterion <-> 3-(4-hydroxyphenyl)pyruvate + L-alanine zwitterion | intracellular | 2.6.1.58 | Pmen_0885 or Pmen_1851 or Pmen_2738 or Pmen_3114 | -
5-Carboxymethyl-2-hydroxymuconate delta2,delta4-2-oxo,delta3-isomerase | (3E)-5-oxopent-3-ene-1,2,5-tricarboxylate <-> 5-Carboxy-2-oxohept-3-enedioate | intracellular | 5.3.3.10 | Pmen_1340 | -

Genes: Pmen_1696, MetaCyc_GHR6_1717_MONOMER, Pmen_3441, MetaCyc_GHR6_231_MONOMER, MetaCyc_GHR6_3501_MONOMER, Pmen_0120, Pmen_0381, Pmen_2529, Pmen_3028, MetaCyc_GHR6_58_MONOMER, MetaCyc_GHR6_119_MONOMER, MetaCyc_GHR6_313_MONOMER, MetaCyc_GHR6_1341_MONOMER, MetaCyc_GHR6_1521_MONOMER, MetaCyc_GHR6_1913_MONOMER, MetaCyc_GHR6_2224_MONOMER, MetaCyc_GHR6_2323_MONOMER, MetaCyc_GHR6_2340_MONOMER, MetaCyc_GHR6_2573_MONOMER, MetaCyc_GHR6_3087_MONOMER, MetaCyc_GHR6_3251_MONOMER, MetaCyc_GHR6_3602_MONOMER, MetaCyc_GHR6_3775_MONOMER, MetaCyc_GHR6_3809_MONOMER, MetaCyc_GHR6_4199_MONOMER, MetaCyc_GHR6_381_MONOMER, Pmen_1699, MetaCyc_GHR6_1720_MONOMER, Pmen_1697, MetaCyc_GHR6_1718_MONOMER, Pmen_1340, Pmen_0885, Pmen_1851, Pmen_2738, Pmen_3114, Pmen_1698, MetaCyc_GHR6_1719_MONOMER, MetaCyc_GHR6_4303_MONOMER